A KEGG organism pathway
Organism: Mycobacterium avium subsp. paratuberculosis K-10 (Prokaryotes > Bacteria > Actinomycetota > Mycobacterium)
Genes are placed on KEGG's reference pathway by orthology. The organism may not use every step.

Reaction sequence 1
1. D-Galactose <=> alpha-D-Galactose (R10619, EC 5.1.3.3). Catalysed by aldose 1-epimerase: MAP_3850c.
2. alpha-D-Galactose => alpha-D-Galactose 1-phosphate. ATP + alpha-D-Galactose <=> ADP + alpha-D-Galactose 1-phosphate (R01092, EC 2.7.1.6). Catalysed by galactokinase: galK (MAP_4072).
3. alpha-D-Galactose 1-phosphate + UDP-glucose <=> UDP-alpha-D-galactose + D-Glucose 1-phosphate. UDP-glucose + alpha-D-Galactose 1-phosphate <=> D-Glucose 1-phosphate + UDP-alpha-D-galactose (R00955, EC 2.7.7.12). Catalysed by UDPglucose--hexose-1-phosphate uridylyltransferase: galT (MAP_4071).
4. UDP-alpha-D-galactose <=> UDP-glucose. UDP-glucose <=> UDP-alpha-D-galactose (R00291, EC 5.1.3.2). Catalysed by UDP-glucose 4-epimerase: rmlB2 (MAP_0430), MAP_2967c, galE1 (MAP_3993).

Further reactions
UDP-alpha-D-galactose <=> UDP-alpha-D-galactofuranose (R00505, EC 5.4.99.9). Catalysed by UDP-galactopyranose mutase: glf (MAP_0211).
D-Tagatose 6-phosphate <=> D-Tagatose 1,6-bisphosphate. D-Tagatose 6-phosphate + ATP <=> D-Tagatose 1,6-bisphosphate + ADP (R03236, EC 2.7.1.11). Catalysed by ATP-dependent phosphofructokinase / diphosphate-dependent phosphofructokinase: pfkA (MAP_3044c).
alpha-D-Glucose <=> alpha-D-Glucose 6-phosphate. ATP + alpha-D-Glucose <=> ADP + alpha-D-Glucose 6-phosphate (R01786, EC 2.7.1.2). Catalysed by glucokinase: MAP_4123.
Sucrose => D-Glucose + D-Fructose. Sucrose + H2O <=> D-Fructose + D-Glucose (R00801, EC 3.2.1.20). Catalysed by alpha-glucosidase: MAP_2292.
D-Glucose 1-phosphate <=> UDP-glucose. UTP + D-Glucose 1-phosphate <=> Diphosphate + UDP-glucose (R00289, EC 2.7.7.9). Catalysed by UTP--glucose-1-phosphate uridylyltransferase: galU (MAP_0924).
D-Glucose 1-phosphate <=> alpha-D-Glucose 6-phosphate (R00959, EC 5.4.2.2). Catalysed by phosphoglucomutase: pgmA (MAP_3146c).

Name of this pathway: Galactose metabolism - Mycobacterium avium subsp. paratuberculosis K-10
KEGG pathway mpa00052
Class: Metabolism > Carbohydrate metabolism

Modules complete in this genome
Galactose degradation, Leloir pathway, galactose => alpha-D-glucose-1P (M00632)
UDP-Gal biosynthesis, Gal => UDP-Gal (M00554)
UDP-Galf biosynthesis, UDP-Glc => UDP-Galf (M01004)
